Reactions with no subsystem in Komagataella phaffii GS115 (part 105 of 128)
Subsystem of modelPP_SOD (edkerk/pcSecYeastSpecies), a genome-scale metabolic model of Komagataella phaffii GS115. It holds 18082 reactions and 849 genes.

15984. r_PAS_chr3_1138_peptide_translation
   738 H2O + 369 ATP + 369 GTP + 3 L-Tyrosyl-tRNA(Tyr) + 17 L-Alanyl-tRNA(Ala) + 4 L-Arginyl-tRNA(Arg) + 3 L-Asparaginyl-tRNA(Asn) + L-Cysteinyl-tRNA(Cys) + 7 L-Glutaminyl-tRNA(Gln) + 17 Glycyl-tRNA(Gly) + 2 L-Histidyl-tRNA(His) + 13 L-Isoleucyl-tRNA(Ile) + 19 L-Leucyl-tRNA(Leu) + 13 L-Lysine-tRNA (Lys) + 5 L-Methionyl-tRNA (Met) + 16 L-Phenylalanyl-tRNA(Phe) + 10 L-Prolyl-tRNA(Pro) + 11 L-Seryl-tRNA(Ser) + 9 L-Threonyl-tRNA(Thr) + 13 L-Valyl-tRNA(Val) + 8 L-Aspartyl-tRNA(Asp) + 13 L-Glutamyl-tRNA(Glu) → 738 H+ + 738 Phosphate + 369 ADP + 369 GDP + 3 tRNA(Tyr) + 17 tRNA(Ala) + 4 tRNA(Arg) + 3 tRNA(Asn) + tRNA(Cys) + 7 tRNA(Gln) + 17 tRNA(Gly) + 2 tRNA(His) + 13 tRNA(Ile) + 19 tRNA(Leu) + 13 tRNA(Lys) + 5 tRNA(Met) + 16 tRNA(Phe) + 10 tRNA(Pro) + 11 tRNA(Ser) + 9 tRNA(Thr) + 13 tRNA(Val) + 8 tRNA(Asp) + 13 tRNA (Glu) + PAS_chr3_1138_peptide  (cytoplasm)

15985. r_PAS_chr3_1142_peptide_translation
   1374 H2O + 687 ATP + 687 GTP + 18 L-Tyrosyl-tRNA(Tyr) + 16 L-Alanyl-tRNA(Ala) + 12 L-Arginyl-tRNA(Arg) + 14 L-Asparaginyl-tRNA(Asn) + 8 L-Cysteinyl-tRNA(Cys) + 20 L-Glutaminyl-tRNA(Gln) + 20 Glycyl-tRNA(Gly) + 5 L-Histidyl-tRNA(His) + 35 L-Isoleucyl-tRNA(Ile) + 34 L-Leucyl-tRNA(Leu) + 12 L-Lysine-tRNA (Lys) + 8 L-Methionyl-tRNA (Met) + 28 L-Phenylalanyl-tRNA(Phe) + 15 L-Prolyl-tRNA(Pro) + 32 L-Seryl-tRNA(Ser) + 14 L-Threonyl-tRNA(Thr) + 3 L-Tryptophanyl-tRNA(Trp) + 22 L-Valyl-tRNA(Val) + 13 L-Aspartyl-tRNA(Asp) + 14 L-Glutamyl-tRNA(Glu) → 1374 H+ + 1374 Phosphate + 687 ADP + 687 GDP + 18 tRNA(Tyr) + 16 tRNA(Ala) + 12 tRNA(Arg) + 14 tRNA(Asn) + 8 tRNA(Cys) + 20 tRNA(Gln) + 20 tRNA(Gly) + 5 tRNA(His) + 35 tRNA(Ile) + 34 tRNA(Leu) + 12 tRNA(Lys) + 8 tRNA(Met) + 28 tRNA(Phe) + 15 tRNA(Pro) + 32 tRNA(Ser) + 14 tRNA(Thr) + 3 tRNA(Trp) + 22 tRNA(Val) + 13 tRNA(Asp) + 14 tRNA (Glu) + PAS_chr3_1142_peptide  (cytoplasm)

15986. r_PAS_chr3_1162_peptide_translation
   1618 H2O + 809 ATP + 809 GTP + 19 L-Tyrosyl-tRNA(Tyr) + 25 L-Alanyl-tRNA(Ala) + 22 L-Arginyl-tRNA(Arg) + 16 L-Asparaginyl-tRNA(Asn) + 7 L-Cysteinyl-tRNA(Cys) + 5 L-Glutaminyl-tRNA(Gln) + 23 Glycyl-tRNA(Gly) + 12 L-Histidyl-tRNA(His) + 17 L-Isoleucyl-tRNA(Ile) + 24 L-Leucyl-tRNA(Leu) + 27 L-Lysine-tRNA (Lys) + 11 L-Methionyl-tRNA (Met) + 33 L-Phenylalanyl-tRNA(Phe) + 15 L-Prolyl-tRNA(Pro) + 40 L-Seryl-tRNA(Ser) + 20 L-Threonyl-tRNA(Thr) + 12 L-Tryptophanyl-tRNA(Trp) + 19 L-Valyl-tRNA(Val) + 30 L-Aspartyl-tRNA(Asp) + 27 L-Glutamyl-tRNA(Glu) → 1618 H+ + 1618 Phosphate + 809 ADP + 809 GDP + 19 tRNA(Tyr) + 25 tRNA(Ala) + 22 tRNA(Arg) + 16 tRNA(Asn) + 7 tRNA(Cys) + 5 tRNA(Gln) + 23 tRNA(Gly) + 12 tRNA(His) + 17 tRNA(Ile) + 24 tRNA(Leu) + 27 tRNA(Lys) + 11 tRNA(Met) + 33 tRNA(Phe) + 15 tRNA(Pro) + 40 tRNA(Ser) + 20 tRNA(Thr) + 12 tRNA(Trp) + 19 tRNA(Val) + 30 tRNA(Asp) + 27 tRNA (Glu) + PAS_chr3_1162_peptide  (cytoplasm)

15987. r_PAS_chr3_1188_peptide_translation
   1542 H2O + 771 ATP + 771 GTP + 19 L-Tyrosyl-tRNA(Tyr) + 25 L-Alanyl-tRNA(Ala) + 25 L-Arginyl-tRNA(Arg) + 22 L-Asparaginyl-tRNA(Asn) + 15 L-Glutaminyl-tRNA(Gln) + 27 Glycyl-tRNA(Gly) + 8 L-Histidyl-tRNA(His) + 27 L-Isoleucyl-tRNA(Ile) + 26 L-Leucyl-tRNA(Leu) + 24 L-Lysine-tRNA (Lys) + 5 L-Methionyl-tRNA (Met) + 25 L-Phenylalanyl-tRNA(Phe) + 16 L-Prolyl-tRNA(Pro) + 31 L-Seryl-tRNA(Ser) + 19 L-Threonyl-tRNA(Thr) + 31 L-Valyl-tRNA(Val) + 19 L-Aspartyl-tRNA(Asp) + 21 L-Glutamyl-tRNA(Glu) → 1542 H+ + 1542 Phosphate + 771 ADP + 771 GDP + 19 tRNA(Tyr) + 25 tRNA(Ala) + 25 tRNA(Arg) + 22 tRNA(Asn) + 15 tRNA(Gln) + 27 tRNA(Gly) + 8 tRNA(His) + 27 tRNA(Ile) + 26 tRNA(Leu) + 24 tRNA(Lys) + 5 tRNA(Met) + 25 tRNA(Phe) + 16 tRNA(Pro) + 31 tRNA(Ser) + 19 tRNA(Thr) + 31 tRNA(Val) + 19 tRNA(Asp) + 21 tRNA (Glu) + PAS_chr3_1188_peptide  (cytoplasm)

15988. r_PAS_chr3_1192_peptide_translation
   1958 H2O + 979 ATP + 979 GTP + 17 L-Tyrosyl-tRNA(Tyr) + 32 L-Alanyl-tRNA(Ala) + 25 L-Arginyl-tRNA(Arg) + 16 L-Asparaginyl-tRNA(Asn) + 7 L-Cysteinyl-tRNA(Cys) + 17 L-Glutaminyl-tRNA(Gln) + 36 Glycyl-tRNA(Gly) + 9 L-Histidyl-tRNA(His) + 34 L-Isoleucyl-tRNA(Ile) + 44 L-Leucyl-tRNA(Leu) + 25 L-Lysine-tRNA (Lys) + 10 L-Methionyl-tRNA (Met) + 21 L-Phenylalanyl-tRNA(Phe) + 28 L-Prolyl-tRNA(Pro) + 34 L-Seryl-tRNA(Ser) + 31 L-Threonyl-tRNA(Thr) + 5 L-Tryptophanyl-tRNA(Trp) + 33 L-Valyl-tRNA(Val) + 32 L-Aspartyl-tRNA(Asp) + 33 L-Glutamyl-tRNA(Glu) → 1958 H+ + 1958 Phosphate + 979 ADP + 979 GDP + 17 tRNA(Tyr) + 32 tRNA(Ala) + 25 tRNA(Arg) + 16 tRNA(Asn) + 7 tRNA(Cys) + 17 tRNA(Gln) + 36 tRNA(Gly) + 9 tRNA(His) + 34 tRNA(Ile) + 44 tRNA(Leu) + 25 tRNA(Lys) + 10 tRNA(Met) + 21 tRNA(Phe) + 28 tRNA(Pro) + 34 tRNA(Ser) + 31 tRNA(Thr) + 5 tRNA(Trp) + 33 tRNA(Val) + 32 tRNA(Asp) + 33 tRNA (Glu) + PAS_chr3_1192_peptide  (cytoplasm)

15989. r_PAS_chr3_1194_peptide_translation
   1842 H2O + 921 ATP + 921 GTP + 14 L-Tyrosyl-tRNA(Tyr) + 30 L-Alanyl-tRNA(Ala) + 16 L-Arginyl-tRNA(Arg) + 15 L-Asparaginyl-tRNA(Asn) + 6 L-Cysteinyl-tRNA(Cys) + 12 L-Glutaminyl-tRNA(Gln) + 27 Glycyl-tRNA(Gly) + 14 L-Histidyl-tRNA(His) + 33 L-Isoleucyl-tRNA(Ile) + 45 L-Leucyl-tRNA(Leu) + 34 L-Lysine-tRNA (Lys) + 13 L-Methionyl-tRNA (Met) + 24 L-Phenylalanyl-tRNA(Phe) + 26 L-Prolyl-tRNA(Pro) + 36 L-Seryl-tRNA(Ser) + 19 L-Threonyl-tRNA(Thr) + 9 L-Tryptophanyl-tRNA(Trp) + 30 L-Valyl-tRNA(Val) + 26 L-Aspartyl-tRNA(Asp) + 31 L-Glutamyl-tRNA(Glu) → 1842 H+ + 1842 Phosphate + 921 ADP + 921 GDP + 14 tRNA(Tyr) + 30 tRNA(Ala) + 16 tRNA(Arg) + 15 tRNA(Asn) + 6 tRNA(Cys) + 12 tRNA(Gln) + 27 tRNA(Gly) + 14 tRNA(His) + 33 tRNA(Ile) + 45 tRNA(Leu) + 34 tRNA(Lys) + 13 tRNA(Met) + 24 tRNA(Phe) + 26 tRNA(Pro) + 36 tRNA(Ser) + 19 tRNA(Thr) + 9 tRNA(Trp) + 30 tRNA(Val) + 26 tRNA(Asp) + 31 tRNA (Glu) + PAS_chr3_1194_peptide  (cytoplasm)

15990. r_PAS_chr3_1197_peptide_translation
   890 H2O + 445 ATP + 445 GTP + 10 L-Tyrosyl-tRNA(Tyr) + 22 L-Alanyl-tRNA(Ala) + 8 L-Arginyl-tRNA(Arg) + 9 L-Asparaginyl-tRNA(Asn) + L-Cysteinyl-tRNA(Cys) + 8 L-Glutaminyl-tRNA(Gln) + 21 Glycyl-tRNA(Gly) + 3 L-Histidyl-tRNA(His) + 15 L-Isoleucyl-tRNA(Ile) + 19 L-Leucyl-tRNA(Leu) + 17 L-Lysine-tRNA (Lys) + 6 L-Methionyl-tRNA (Met) + 10 L-Phenylalanyl-tRNA(Phe) + 6 L-Prolyl-tRNA(Pro) + 14 L-Seryl-tRNA(Ser) + 14 L-Threonyl-tRNA(Thr) + 14 L-Valyl-tRNA(Val) + 10 L-Aspartyl-tRNA(Asp) + 15 L-Glutamyl-tRNA(Glu) → 890 H+ + 890 Phosphate + 445 ADP + 445 GDP + 10 tRNA(Tyr) + 22 tRNA(Ala) + 8 tRNA(Arg) + 9 tRNA(Asn) + tRNA(Cys) + 8 tRNA(Gln) + 21 tRNA(Gly) + 3 tRNA(His) + 15 tRNA(Ile) + 19 tRNA(Leu) + 17 tRNA(Lys) + 6 tRNA(Met) + 10 tRNA(Phe) + 6 tRNA(Pro) + 14 tRNA(Ser) + 14 tRNA(Thr) + 14 tRNA(Val) + 10 tRNA(Asp) + 15 tRNA (Glu) + PAS_chr3_1197_peptide  (cytoplasm)

15991. r_PAS_chr3_1199_peptide_translation
   734 H2O + 367 ATP + 367 GTP + 8 L-Tyrosyl-tRNA(Tyr) + 8 L-Alanyl-tRNA(Ala) + 10 L-Arginyl-tRNA(Arg) + 8 L-Asparaginyl-tRNA(Asn) + 8 L-Glutaminyl-tRNA(Gln) + 14 Glycyl-tRNA(Gly) + 2 L-Histidyl-tRNA(His) + 8 L-Isoleucyl-tRNA(Ile) + 16 L-Leucyl-tRNA(Leu) + 16 L-Lysine-tRNA (Lys) + 4 L-Methionyl-tRNA (Met) + 5 L-Phenylalanyl-tRNA(Phe) + 16 L-Prolyl-tRNA(Pro) + 15 L-Seryl-tRNA(Ser) + 11 L-Threonyl-tRNA(Thr) + L-Tryptophanyl-tRNA(Trp) + 16 L-Valyl-tRNA(Val) + 8 L-Aspartyl-tRNA(Asp) + 9 L-Glutamyl-tRNA(Glu) → 734 H+ + 734 Phosphate + 367 ADP + 367 GDP + 8 tRNA(Tyr) + 8 tRNA(Ala) + 10 tRNA(Arg) + 8 tRNA(Asn) + 8 tRNA(Gln) + 14 tRNA(Gly) + 2 tRNA(His) + 8 tRNA(Ile) + 16 tRNA(Leu) + 16 tRNA(Lys) + 4 tRNA(Met) + 5 tRNA(Phe) + 16 tRNA(Pro) + 15 tRNA(Ser) + 11 tRNA(Thr) + tRNA(Trp) + 16 tRNA(Val) + 8 tRNA(Asp) + 9 tRNA (Glu) + PAS_chr3_1199_peptide  (cytoplasm)

15992. r_PAS_chr3_1201_peptide_translation
   2214 H2O + 1107 ATP + 1107 GTP + 16 L-Tyrosyl-tRNA(Tyr) + 35 L-Alanyl-tRNA(Ala) + 13 L-Arginyl-tRNA(Arg) + 20 L-Asparaginyl-tRNA(Asn) + 9 L-Cysteinyl-tRNA(Cys) + 16 L-Glutaminyl-tRNA(Gln) + 45 Glycyl-tRNA(Gly) + 3 L-Histidyl-tRNA(His) + 54 L-Isoleucyl-tRNA(Ile) + 69 L-Leucyl-tRNA(Leu) + 26 L-Lysine-tRNA (Lys) + 15 L-Methionyl-tRNA (Met) + 35 L-Phenylalanyl-tRNA(Phe) + 23 L-Prolyl-tRNA(Pro) + 52 L-Seryl-tRNA(Ser) + 35 L-Threonyl-tRNA(Thr) + 6 L-Tryptophanyl-tRNA(Trp) + 49 L-Valyl-tRNA(Val) + 14 L-Aspartyl-tRNA(Asp) + 18 L-Glutamyl-tRNA(Glu) → 2214 H+ + 2214 Phosphate + 1107 ADP + 1107 GDP + 16 tRNA(Tyr) + 35 tRNA(Ala) + 13 tRNA(Arg) + 20 tRNA(Asn) + 9 tRNA(Cys) + 16 tRNA(Gln) + 45 tRNA(Gly) + 3 tRNA(His) + 54 tRNA(Ile) + 69 tRNA(Leu) + 26 tRNA(Lys) + 15 tRNA(Met) + 35 tRNA(Phe) + 23 tRNA(Pro) + 52 tRNA(Ser) + 35 tRNA(Thr) + 6 tRNA(Trp) + 49 tRNA(Val) + 14 tRNA(Asp) + 18 tRNA (Glu) + PAS_chr3_1201_peptide  (cytoplasm)

15993. r_PAS_chr3_1236_peptide_translation
   794 H2O + 397 ATP + 397 GTP + 6 L-Tyrosyl-tRNA(Tyr) + 22 L-Alanyl-tRNA(Ala) + L-Arginyl-tRNA(Arg) + 10 L-Asparaginyl-tRNA(Asn) + 3 L-Cysteinyl-tRNA(Cys) + 2 L-Glutaminyl-tRNA(Gln) + 24 Glycyl-tRNA(Gly) + 21 L-Isoleucyl-tRNA(Ile) + 23 L-Leucyl-tRNA(Leu) + 6 L-Lysine-tRNA (Lys) + 5 L-Methionyl-tRNA (Met) + 14 L-Phenylalanyl-tRNA(Phe) + 3 L-Prolyl-tRNA(Pro) + 16 L-Seryl-tRNA(Ser) + 13 L-Threonyl-tRNA(Thr) + 3 L-Tryptophanyl-tRNA(Trp) + 17 L-Valyl-tRNA(Val) + 4 L-Aspartyl-tRNA(Asp) + 5 L-Glutamyl-tRNA(Glu) → 794 H+ + 794 Phosphate + 397 ADP + 397 GDP + 6 tRNA(Tyr) + 22 tRNA(Ala) + tRNA(Arg) + 10 tRNA(Asn) + 3 tRNA(Cys) + 2 tRNA(Gln) + 24 tRNA(Gly) + 21 tRNA(Ile) + 23 tRNA(Leu) + 6 tRNA(Lys) + 5 tRNA(Met) + 14 tRNA(Phe) + 3 tRNA(Pro) + 16 tRNA(Ser) + 13 tRNA(Thr) + 3 tRNA(Trp) + 17 tRNA(Val) + 4 tRNA(Asp) + 5 tRNA (Glu) + PAS_chr3_1236_peptide  (cytoplasm)

15994. r_PAS_chr3_1250_peptide_translation
   1454 H2O + 727 ATP + 727 GTP + 14 L-Tyrosyl-tRNA(Tyr) + 23 L-Alanyl-tRNA(Ala) + 9 L-Arginyl-tRNA(Arg) + 18 L-Asparaginyl-tRNA(Asn) + 6 L-Cysteinyl-tRNA(Cys) + 16 L-Glutaminyl-tRNA(Gln) + 14 Glycyl-tRNA(Gly) + 8 L-Histidyl-tRNA(His) + 27 L-Isoleucyl-tRNA(Ile) + 40 L-Leucyl-tRNA(Leu) + 23 L-Lysine-tRNA (Lys) + 10 L-Methionyl-tRNA (Met) + 44 L-Phenylalanyl-tRNA(Phe) + 18 L-Prolyl-tRNA(Pro) + 30 L-Seryl-tRNA(Ser) + 14 L-Threonyl-tRNA(Thr) + 7 L-Tryptophanyl-tRNA(Trp) + 22 L-Valyl-tRNA(Val) + 10 L-Aspartyl-tRNA(Asp) + 10 L-Glutamyl-tRNA(Glu) → 1454 H+ + 1454 Phosphate + 727 ADP + 727 GDP + 14 tRNA(Tyr) + 23 tRNA(Ala) + 9 tRNA(Arg) + 18 tRNA(Asn) + 6 tRNA(Cys) + 16 tRNA(Gln) + 14 tRNA(Gly) + 8 tRNA(His) + 27 tRNA(Ile) + 40 tRNA(Leu) + 23 tRNA(Lys) + 10 tRNA(Met) + 44 tRNA(Phe) + 18 tRNA(Pro) + 30 tRNA(Ser) + 14 tRNA(Thr) + 7 tRNA(Trp) + 22 tRNA(Val) + 10 tRNA(Asp) + 10 tRNA (Glu) + PAS_chr3_1250_peptide  (cytoplasm)

15995. r_PAS_chr3_1255_peptide_translation
   890 H2O + 445 ATP + 445 GTP + 6 L-Tyrosyl-tRNA(Tyr) + 11 L-Alanyl-tRNA(Ala) + 4 L-Arginyl-tRNA(Arg) + 14 L-Asparaginyl-tRNA(Asn) + 7 L-Cysteinyl-tRNA(Cys) + 6 L-Glutaminyl-tRNA(Gln) + 21 Glycyl-tRNA(Gly) + 4 L-Histidyl-tRNA(His) + 16 L-Isoleucyl-tRNA(Ile) + 20 L-Leucyl-tRNA(Leu) + 18 L-Lysine-tRNA (Lys) + 5 L-Methionyl-tRNA (Met) + 16 L-Phenylalanyl-tRNA(Phe) + 10 L-Prolyl-tRNA(Pro) + 11 L-Seryl-tRNA(Ser) + 16 L-Threonyl-tRNA(Thr) + 2 L-Tryptophanyl-tRNA(Trp) + 13 L-Valyl-tRNA(Val) + 9 L-Aspartyl-tRNA(Asp) + 13 L-Glutamyl-tRNA(Glu) → 890 H+ + 890 Phosphate + 445 ADP + 445 GDP + 6 tRNA(Tyr) + 11 tRNA(Ala) + 4 tRNA(Arg) + 14 tRNA(Asn) + 7 tRNA(Cys) + 6 tRNA(Gln) + 21 tRNA(Gly) + 4 tRNA(His) + 16 tRNA(Ile) + 20 tRNA(Leu) + 18 tRNA(Lys) + 5 tRNA(Met) + 16 tRNA(Phe) + 10 tRNA(Pro) + 11 tRNA(Ser) + 16 tRNA(Thr) + 2 tRNA(Trp) + 13 tRNA(Val) + 9 tRNA(Asp) + 13 tRNA (Glu) + PAS_chr3_1255_peptide  (cytoplasm)

15996. r_PAS_chr4_0005_peptide_translation
   3182 H2O + 1591 ATP + 1591 GTP + 40 L-Tyrosyl-tRNA(Tyr) + 49 L-Alanyl-tRNA(Ala) + 27 L-Arginyl-tRNA(Arg) + 42 L-Asparaginyl-tRNA(Asn) + 7 L-Cysteinyl-tRNA(Cys) + 27 L-Glutaminyl-tRNA(Gln) + 51 Glycyl-tRNA(Gly) + 12 L-Histidyl-tRNA(His) + 64 L-Isoleucyl-tRNA(Ile) + 73 L-Leucyl-tRNA(Leu) + 31 L-Lysine-tRNA (Lys) + 14 L-Methionyl-tRNA (Met) + 67 L-Phenylalanyl-tRNA(Phe) + 41 L-Prolyl-tRNA(Pro) + 49 L-Seryl-tRNA(Ser) + 57 L-Threonyl-tRNA(Thr) + 28 L-Tryptophanyl-tRNA(Trp) + 60 L-Valyl-tRNA(Val) + 30 L-Aspartyl-tRNA(Asp) + 26 L-Glutamyl-tRNA(Glu) → 3182 H+ + 3182 Phosphate + 1591 ADP + 1591 GDP + 40 tRNA(Tyr) + 49 tRNA(Ala) + 27 tRNA(Arg) + 42 tRNA(Asn) + 7 tRNA(Cys) + 27 tRNA(Gln) + 51 tRNA(Gly) + 12 tRNA(His) + 64 tRNA(Ile) + 73 tRNA(Leu) + 31 tRNA(Lys) + 14 tRNA(Met) + 67 tRNA(Phe) + 41 tRNA(Pro) + 49 tRNA(Ser) + 57 tRNA(Thr) + 28 tRNA(Trp) + 60 tRNA(Val) + 30 tRNA(Asp) + 26 tRNA (Glu) + PAS_chr4_0005_peptide  (cytoplasm)

15997. r_PAS_chr4_0008_peptide_translation
   2030 H2O + 1015 ATP + 1015 GTP + 12 L-Tyrosyl-tRNA(Tyr) + 25 L-Alanyl-tRNA(Ala) + 25 L-Arginyl-tRNA(Arg) + 23 L-Asparaginyl-tRNA(Asn) + 9 L-Cysteinyl-tRNA(Cys) + 18 L-Glutaminyl-tRNA(Gln) + 31 Glycyl-tRNA(Gly) + 12 L-Histidyl-tRNA(His) + 53 L-Isoleucyl-tRNA(Ile) + 41 L-Leucyl-tRNA(Leu) + 20 L-Lysine-tRNA (Lys) + 11 L-Methionyl-tRNA (Met) + 26 L-Phenylalanyl-tRNA(Phe) + 18 L-Prolyl-tRNA(Pro) + 37 L-Seryl-tRNA(Ser) + 32 L-Threonyl-tRNA(Thr) + 21 L-Tryptophanyl-tRNA(Trp) + 41 L-Valyl-tRNA(Val) + 24 L-Aspartyl-tRNA(Asp) + 28 L-Glutamyl-tRNA(Glu) → 2030 H+ + 2030 Phosphate + 1015 ADP + 1015 GDP + 12 tRNA(Tyr) + 25 tRNA(Ala) + 25 tRNA(Arg) + 23 tRNA(Asn) + 9 tRNA(Cys) + 18 tRNA(Gln) + 31 tRNA(Gly) + 12 tRNA(His) + 53 tRNA(Ile) + 41 tRNA(Leu) + 20 tRNA(Lys) + 11 tRNA(Met) + 26 tRNA(Phe) + 18 tRNA(Pro) + 37 tRNA(Ser) + 32 tRNA(Thr) + 21 tRNA(Trp) + 41 tRNA(Val) + 24 tRNA(Asp) + 28 tRNA (Glu) + PAS_chr4_0008_peptide  (cytoplasm)

15998. r_PAS_chr4_0011_peptide_translation
   2198 H2O + 1099 ATP + 1099 GTP + 24 L-Tyrosyl-tRNA(Tyr) + 49 L-Alanyl-tRNA(Ala) + 17 L-Arginyl-tRNA(Arg) + 22 L-Asparaginyl-tRNA(Asn) + 12 L-Cysteinyl-tRNA(Cys) + 21 L-Glutaminyl-tRNA(Gln) + 44 Glycyl-tRNA(Gly) + 3 L-Histidyl-tRNA(His) + 46 L-Isoleucyl-tRNA(Ile) + 53 L-Leucyl-tRNA(Leu) + 28 L-Lysine-tRNA (Lys) + 15 L-Methionyl-tRNA (Met) + 43 L-Phenylalanyl-tRNA(Phe) + 17 L-Prolyl-tRNA(Pro) + 40 L-Seryl-tRNA(Ser) + 32 L-Threonyl-tRNA(Thr) + 8 L-Tryptophanyl-tRNA(Trp) + 35 L-Valyl-tRNA(Val) + 11 L-Aspartyl-tRNA(Asp) + 29 L-Glutamyl-tRNA(Glu) → 2198 H+ + 2198 Phosphate + 1099 ADP + 1099 GDP + 24 tRNA(Tyr) + 49 tRNA(Ala) + 17 tRNA(Arg) + 22 tRNA(Asn) + 12 tRNA(Cys) + 21 tRNA(Gln) + 44 tRNA(Gly) + 3 tRNA(His) + 46 tRNA(Ile) + 53 tRNA(Leu) + 28 tRNA(Lys) + 15 tRNA(Met) + 43 tRNA(Phe) + 17 tRNA(Pro) + 40 tRNA(Ser) + 32 tRNA(Thr) + 8 tRNA(Trp) + 35 tRNA(Val) + 11 tRNA(Asp) + 29 tRNA (Glu) + PAS_chr4_0011_peptide  (cytoplasm)

15999. r_PAS_chr4_0018_peptide_translation
   446 H2O + 223 ATP + 223 GTP + 6 L-Tyrosyl-tRNA(Tyr) + 9 L-Alanyl-tRNA(Ala) + 4 L-Arginyl-tRNA(Arg) + 4 L-Asparaginyl-tRNA(Asn) + 2 L-Cysteinyl-tRNA(Cys) + 2 L-Glutaminyl-tRNA(Gln) + 13 Glycyl-tRNA(Gly) + 3 L-Histidyl-tRNA(His) + 2 L-Isoleucyl-tRNA(Ile) + 8 L-Leucyl-tRNA(Leu) + 16 L-Lysine-tRNA (Lys) + 4 L-Methionyl-tRNA (Met) + 3 L-Phenylalanyl-tRNA(Phe) + 6 L-Prolyl-tRNA(Pro) + 5 L-Seryl-tRNA(Ser) + 8 L-Threonyl-tRNA(Thr) + L-Tryptophanyl-tRNA(Trp) + 4 L-Valyl-tRNA(Val) + 4 L-Aspartyl-tRNA(Asp) + 7 L-Glutamyl-tRNA(Glu) → 446 H+ + 446 Phosphate + 223 ADP + 223 GDP + 6 tRNA(Tyr) + 9 tRNA(Ala) + 4 tRNA(Arg) + 4 tRNA(Asn) + 2 tRNA(Cys) + 2 tRNA(Gln) + 13 tRNA(Gly) + 3 tRNA(His) + 2 tRNA(Ile) + 8 tRNA(Leu) + 16 tRNA(Lys) + 4 tRNA(Met) + 3 tRNA(Phe) + 6 tRNA(Pro) + 5 tRNA(Ser) + 8 tRNA(Thr) + tRNA(Trp) + 4 tRNA(Val) + 4 tRNA(Asp) + 7 tRNA (Glu) + PAS_chr4_0018_peptide  (cytoplasm)

16000. r_PAS_chr4_0021_peptide_translation
   2206 H2O + 1103 ATP + 1103 GTP + 18 L-Tyrosyl-tRNA(Tyr) + 27 L-Alanyl-tRNA(Ala) + 13 L-Arginyl-tRNA(Arg) + 21 L-Asparaginyl-tRNA(Asn) + 11 L-Cysteinyl-tRNA(Cys) + 14 L-Glutaminyl-tRNA(Gln) + 49 Glycyl-tRNA(Gly) + 11 L-Histidyl-tRNA(His) + 21 L-Isoleucyl-tRNA(Ile) + 58 L-Leucyl-tRNA(Leu) + 37 L-Lysine-tRNA (Lys) + 10 L-Methionyl-tRNA (Met) + 27 L-Phenylalanyl-tRNA(Phe) + 32 L-Prolyl-tRNA(Pro) + 54 L-Seryl-tRNA(Ser) + 36 L-Threonyl-tRNA(Thr) + 5 L-Tryptophanyl-tRNA(Trp) + 40 L-Valyl-tRNA(Val) + 28 L-Aspartyl-tRNA(Asp) + 39 L-Glutamyl-tRNA(Glu) → 2206 H+ + 2206 Phosphate + 1103 ADP + 1103 GDP + 18 tRNA(Tyr) + 27 tRNA(Ala) + 13 tRNA(Arg) + 21 tRNA(Asn) + 11 tRNA(Cys) + 14 tRNA(Gln) + 49 tRNA(Gly) + 11 tRNA(His) + 21 tRNA(Ile) + 58 tRNA(Leu) + 37 tRNA(Lys) + 10 tRNA(Met) + 27 tRNA(Phe) + 32 tRNA(Pro) + 54 tRNA(Ser) + 36 tRNA(Thr) + 5 tRNA(Trp) + 40 tRNA(Val) + 28 tRNA(Asp) + 39 tRNA (Glu) + PAS_chr4_0021_peptide  (cytoplasm)

16001. r_PAS_chr4_0023_peptide_translation
   1194 H2O + 597 ATP + 597 GTP + 10 L-Tyrosyl-tRNA(Tyr) + 16 L-Alanyl-tRNA(Ala) + 12 L-Arginyl-tRNA(Arg) + 16 L-Asparaginyl-tRNA(Asn) + 4 L-Cysteinyl-tRNA(Cys) + 11 L-Glutaminyl-tRNA(Gln) + 18 Glycyl-tRNA(Gly) + 10 L-Histidyl-tRNA(His) + 21 L-Isoleucyl-tRNA(Ile) + 26 L-Leucyl-tRNA(Leu) + 18 L-Lysine-tRNA (Lys) + 3 L-Methionyl-tRNA (Met) + 14 L-Phenylalanyl-tRNA(Phe) + 9 L-Prolyl-tRNA(Pro) + 23 L-Seryl-tRNA(Ser) + 15 L-Threonyl-tRNA(Thr) + 2 L-Tryptophanyl-tRNA(Trp) + 30 L-Valyl-tRNA(Val) + 18 L-Aspartyl-tRNA(Asp) + 22 L-Glutamyl-tRNA(Glu) → 1194 H+ + 1194 Phosphate + 597 ADP + 597 GDP + 10 tRNA(Tyr) + 16 tRNA(Ala) + 12 tRNA(Arg) + 16 tRNA(Asn) + 4 tRNA(Cys) + 11 tRNA(Gln) + 18 tRNA(Gly) + 10 tRNA(His) + 21 tRNA(Ile) + 26 tRNA(Leu) + 18 tRNA(Lys) + 3 tRNA(Met) + 14 tRNA(Phe) + 9 tRNA(Pro) + 23 tRNA(Ser) + 15 tRNA(Thr) + 2 tRNA(Trp) + 30 tRNA(Val) + 18 tRNA(Asp) + 22 tRNA (Glu) + PAS_chr4_0023_peptide  (cytoplasm)

16002. r_PAS_chr4_0043_peptide_translation
   2010 H2O + 1005 ATP + 1005 GTP + 16 L-Tyrosyl-tRNA(Tyr) + 48 L-Alanyl-tRNA(Ala) + 16 L-Arginyl-tRNA(Arg) + 33 L-Asparaginyl-tRNA(Asn) + 4 L-Cysteinyl-tRNA(Cys) + 11 L-Glutaminyl-tRNA(Gln) + 48 Glycyl-tRNA(Gly) + 8 L-Histidyl-tRNA(His) + 40 L-Isoleucyl-tRNA(Ile) + 39 L-Leucyl-tRNA(Leu) + 33 L-Lysine-tRNA (Lys) + 7 L-Methionyl-tRNA (Met) + 21 L-Phenylalanyl-tRNA(Phe) + 23 L-Prolyl-tRNA(Pro) + 20 L-Seryl-tRNA(Ser) + 31 L-Threonyl-tRNA(Thr) + 6 L-Tryptophanyl-tRNA(Trp) + 40 L-Valyl-tRNA(Val) + 25 L-Aspartyl-tRNA(Asp) + 33 L-Glutamyl-tRNA(Glu) → 2010 H+ + 2010 Phosphate + 1005 ADP + 1005 GDP + 16 tRNA(Tyr) + 48 tRNA(Ala) + 16 tRNA(Arg) + 33 tRNA(Asn) + 4 tRNA(Cys) + 11 tRNA(Gln) + 48 tRNA(Gly) + 8 tRNA(His) + 40 tRNA(Ile) + 39 tRNA(Leu) + 33 tRNA(Lys) + 7 tRNA(Met) + 21 tRNA(Phe) + 23 tRNA(Pro) + 20 tRNA(Ser) + 31 tRNA(Thr) + 6 tRNA(Trp) + 40 tRNA(Val) + 25 tRNA(Asp) + 33 tRNA (Glu) + PAS_chr4_0043_peptide  (cytoplasm)

16003. r_PAS_chr4_0050_peptide_translation
   1134 H2O + 567 ATP + 567 GTP + 12 L-Tyrosyl-tRNA(Tyr) + 23 L-Alanyl-tRNA(Ala) + 16 L-Arginyl-tRNA(Arg) + 15 L-Asparaginyl-tRNA(Asn) + 2 L-Cysteinyl-tRNA(Cys) + 14 L-Glutaminyl-tRNA(Gln) + 8 Glycyl-tRNA(Gly) + 3 L-Histidyl-tRNA(His) + 18 L-Isoleucyl-tRNA(Ile) + 26 L-Leucyl-tRNA(Leu) + 20 L-Lysine-tRNA (Lys) + 5 L-Methionyl-tRNA (Met) + 12 L-Phenylalanyl-tRNA(Phe) + 16 L-Prolyl-tRNA(Pro) + 17 L-Seryl-tRNA(Ser) + 12 L-Threonyl-tRNA(Thr) + 2 L-Tryptophanyl-tRNA(Trp) + 19 L-Valyl-tRNA(Val) + 18 L-Aspartyl-tRNA(Asp) + 25 L-Glutamyl-tRNA(Glu) → 1134 H+ + 1134 Phosphate + 567 ADP + 567 GDP + 12 tRNA(Tyr) + 23 tRNA(Ala) + 16 tRNA(Arg) + 15 tRNA(Asn) + 2 tRNA(Cys) + 14 tRNA(Gln) + 8 tRNA(Gly) + 3 tRNA(His) + 18 tRNA(Ile) + 26 tRNA(Leu) + 20 tRNA(Lys) + 5 tRNA(Met) + 12 tRNA(Phe) + 16 tRNA(Pro) + 17 tRNA(Ser) + 12 tRNA(Thr) + 2 tRNA(Trp) + 19 tRNA(Val) + 18 tRNA(Asp) + 25 tRNA (Glu) + PAS_chr4_0050_peptide  (cytoplasm)

16004. r_PAS_chr4_0052_peptide_translation
   1686 H2O + 843 ATP + 843 GTP + 22 L-Tyrosyl-tRNA(Tyr) + 23 L-Alanyl-tRNA(Ala) + 16 L-Arginyl-tRNA(Arg) + 20 L-Asparaginyl-tRNA(Asn) + 4 L-Cysteinyl-tRNA(Cys) + 14 L-Glutaminyl-tRNA(Gln) + 33 Glycyl-tRNA(Gly) + 17 L-Histidyl-tRNA(His) + 25 L-Isoleucyl-tRNA(Ile) + 34 L-Leucyl-tRNA(Leu) + 20 L-Lysine-tRNA (Lys) + 13 L-Methionyl-tRNA (Met) + 31 L-Phenylalanyl-tRNA(Phe) + 16 L-Prolyl-tRNA(Pro) + 25 L-Seryl-tRNA(Ser) + 30 L-Threonyl-tRNA(Thr) + 16 L-Tryptophanyl-tRNA(Trp) + 28 L-Valyl-tRNA(Val) + 15 L-Aspartyl-tRNA(Asp) + 19 L-Glutamyl-tRNA(Glu) → 1686 H+ + 1686 Phosphate + 843 ADP + 843 GDP + 22 tRNA(Tyr) + 23 tRNA(Ala) + 16 tRNA(Arg) + 20 tRNA(Asn) + 4 tRNA(Cys) + 14 tRNA(Gln) + 33 tRNA(Gly) + 17 tRNA(His) + 25 tRNA(Ile) + 34 tRNA(Leu) + 20 tRNA(Lys) + 13 tRNA(Met) + 31 tRNA(Phe) + 16 tRNA(Pro) + 25 tRNA(Ser) + 30 tRNA(Thr) + 16 tRNA(Trp) + 28 tRNA(Val) + 15 tRNA(Asp) + 19 tRNA (Glu) + PAS_chr4_0052_peptide  (cytoplasm)

16005. r_PAS_chr4_0055_peptide_translation
   2246 H2O + 1123 ATP + 1123 GTP + 14 L-Tyrosyl-tRNA(Tyr) + 30 L-Alanyl-tRNA(Ala) + 13 L-Arginyl-tRNA(Arg) + 32 L-Asparaginyl-tRNA(Asn) + 4 L-Cysteinyl-tRNA(Cys) + 19 L-Glutaminyl-tRNA(Gln) + 34 Glycyl-tRNA(Gly) + 16 L-Histidyl-tRNA(His) + 40 L-Isoleucyl-tRNA(Ile) + 62 L-Leucyl-tRNA(Leu) + 56 L-Lysine-tRNA (Lys) + 14 L-Methionyl-tRNA (Met) + 34 L-Phenylalanyl-tRNA(Phe) + 26 L-Prolyl-tRNA(Pro) + 56 L-Seryl-tRNA(Ser) + 24 L-Threonyl-tRNA(Thr) + 3 L-Tryptophanyl-tRNA(Trp) + 31 L-Valyl-tRNA(Val) + 30 L-Aspartyl-tRNA(Asp) + 23 L-Glutamyl-tRNA(Glu) → 2246 H+ + 2246 Phosphate + 1123 ADP + 1123 GDP + 14 tRNA(Tyr) + 30 tRNA(Ala) + 13 tRNA(Arg) + 32 tRNA(Asn) + 4 tRNA(Cys) + 19 tRNA(Gln) + 34 tRNA(Gly) + 16 tRNA(His) + 40 tRNA(Ile) + 62 tRNA(Leu) + 56 tRNA(Lys) + 14 tRNA(Met) + 34 tRNA(Phe) + 26 tRNA(Pro) + 56 tRNA(Ser) + 24 tRNA(Thr) + 3 tRNA(Trp) + 31 tRNA(Val) + 30 tRNA(Asp) + 23 tRNA (Glu) + PAS_chr4_0055_peptide  (cytoplasm)

16006. r_PAS_chr4_0060_peptide_translation
   630 H2O + 315 ATP + 315 GTP + 6 L-Tyrosyl-tRNA(Tyr) + 5 L-Alanyl-tRNA(Ala) + 6 L-Arginyl-tRNA(Arg) + 9 L-Asparaginyl-tRNA(Asn) + 3 L-Cysteinyl-tRNA(Cys) + 6 L-Glutaminyl-tRNA(Gln) + 14 Glycyl-tRNA(Gly) + 4 L-Histidyl-tRNA(His) + 16 L-Isoleucyl-tRNA(Ile) + 12 L-Leucyl-tRNA(Leu) + 13 L-Lysine-tRNA (Lys) + 7 L-Methionyl-tRNA (Met) + 6 L-Phenylalanyl-tRNA(Phe) + 7 L-Prolyl-tRNA(Pro) + 4 L-Seryl-tRNA(Ser) + 6 L-Threonyl-tRNA(Thr) + L-Tryptophanyl-tRNA(Trp) + 12 L-Valyl-tRNA(Val) + 7 L-Aspartyl-tRNA(Asp) + 13 L-Glutamyl-tRNA(Glu) → 630 H+ + 630 Phosphate + 315 ADP + 315 GDP + 6 tRNA(Tyr) + 5 tRNA(Ala) + 6 tRNA(Arg) + 9 tRNA(Asn) + 3 tRNA(Cys) + 6 tRNA(Gln) + 14 tRNA(Gly) + 4 tRNA(His) + 16 tRNA(Ile) + 12 tRNA(Leu) + 13 tRNA(Lys) + 7 tRNA(Met) + 6 tRNA(Phe) + 7 tRNA(Pro) + 4 tRNA(Ser) + 6 tRNA(Thr) + tRNA(Trp) + 12 tRNA(Val) + 7 tRNA(Asp) + 13 tRNA (Glu) + PAS_chr4_0060_peptide  (cytoplasm)

16007. r_PAS_chr4_0063_peptide_translation
   1926 H2O + 963 ATP + 963 GTP + 37 L-Tyrosyl-tRNA(Tyr) + 34 L-Alanyl-tRNA(Ala) + 12 L-Arginyl-tRNA(Arg) + 16 L-Asparaginyl-tRNA(Asn) + 10 L-Cysteinyl-tRNA(Cys) + 16 L-Glutaminyl-tRNA(Gln) + 32 Glycyl-tRNA(Gly) + 13 L-Histidyl-tRNA(His) + 27 L-Isoleucyl-tRNA(Ile) + 53 L-Leucyl-tRNA(Leu) + 28 L-Lysine-tRNA (Lys) + 17 L-Methionyl-tRNA (Met) + 38 L-Phenylalanyl-tRNA(Phe) + 24 L-Prolyl-tRNA(Pro) + 21 L-Seryl-tRNA(Ser) + 30 L-Threonyl-tRNA(Thr) + 16 L-Tryptophanyl-tRNA(Trp) + 21 L-Valyl-tRNA(Val) + 21 L-Aspartyl-tRNA(Asp) + 15 L-Glutamyl-tRNA(Glu) → 1926 H+ + 1926 Phosphate + 963 ADP + 963 GDP + 37 tRNA(Tyr) + 34 tRNA(Ala) + 12 tRNA(Arg) + 16 tRNA(Asn) + 10 tRNA(Cys) + 16 tRNA(Gln) + 32 tRNA(Gly) + 13 tRNA(His) + 27 tRNA(Ile) + 53 tRNA(Leu) + 28 tRNA(Lys) + 17 tRNA(Met) + 38 tRNA(Phe) + 24 tRNA(Pro) + 21 tRNA(Ser) + 30 tRNA(Thr) + 16 tRNA(Trp) + 21 tRNA(Val) + 21 tRNA(Asp) + 15 tRNA (Glu) + PAS_chr4_0063_peptide  (cytoplasm)

16008. r_PAS_chr4_0065_peptide_translation
   1366 H2O + 683 ATP + 683 GTP + 18 L-Tyrosyl-tRNA(Tyr) + 26 L-Alanyl-tRNA(Ala) + 14 L-Arginyl-tRNA(Arg) + 16 L-Asparaginyl-tRNA(Asn) + 8 L-Cysteinyl-tRNA(Cys) + 12 L-Glutaminyl-tRNA(Gln) + 25 Glycyl-tRNA(Gly) + 5 L-Histidyl-tRNA(His) + 22 L-Isoleucyl-tRNA(Ile) + 32 L-Leucyl-tRNA(Leu) + 26 L-Lysine-tRNA (Lys) + 11 L-Methionyl-tRNA (Met) + 14 L-Phenylalanyl-tRNA(Phe) + 16 L-Prolyl-tRNA(Pro) + 17 L-Seryl-tRNA(Ser) + 15 L-Threonyl-tRNA(Thr) + 3 L-Tryptophanyl-tRNA(Trp) + 19 L-Valyl-tRNA(Val) + 20 L-Aspartyl-tRNA(Asp) + 22 L-Glutamyl-tRNA(Glu) → 1366 H+ + 1366 Phosphate + 683 ADP + 683 GDP + 18 tRNA(Tyr) + 26 tRNA(Ala) + 14 tRNA(Arg) + 16 tRNA(Asn) + 8 tRNA(Cys) + 12 tRNA(Gln) + 25 tRNA(Gly) + 5 tRNA(His) + 22 tRNA(Ile) + 32 tRNA(Leu) + 26 tRNA(Lys) + 11 tRNA(Met) + 14 tRNA(Phe) + 16 tRNA(Pro) + 17 tRNA(Ser) + 15 tRNA(Thr) + 3 tRNA(Trp) + 19 tRNA(Val) + 20 tRNA(Asp) + 22 tRNA (Glu) + PAS_chr4_0065_peptide  (cytoplasm)

16009. r_PAS_chr4_0081_peptide_translation
   946 H2O + 473 ATP + 473 GTP + 3 L-Tyrosyl-tRNA(Tyr) + 12 L-Alanyl-tRNA(Ala) + 4 L-Arginyl-tRNA(Arg) + 15 L-Asparaginyl-tRNA(Asn) + 2 L-Cysteinyl-tRNA(Cys) + 7 L-Glutaminyl-tRNA(Gln) + 19 Glycyl-tRNA(Gly) + 5 L-Histidyl-tRNA(His) + 21 L-Isoleucyl-tRNA(Ile) + 20 L-Leucyl-tRNA(Leu) + 17 L-Lysine-tRNA (Lys) + 6 L-Methionyl-tRNA (Met) + 9 L-Phenylalanyl-tRNA(Phe) + 5 L-Prolyl-tRNA(Pro) + 14 L-Seryl-tRNA(Ser) + 19 L-Threonyl-tRNA(Thr) + 28 L-Valyl-tRNA(Val) + 14 L-Aspartyl-tRNA(Asp) + 16 L-Glutamyl-tRNA(Glu) → 946 H+ + 946 Phosphate + 473 ADP + 473 GDP + 3 tRNA(Tyr) + 12 tRNA(Ala) + 4 tRNA(Arg) + 15 tRNA(Asn) + 2 tRNA(Cys) + 7 tRNA(Gln) + 19 tRNA(Gly) + 5 tRNA(His) + 21 tRNA(Ile) + 20 tRNA(Leu) + 17 tRNA(Lys) + 6 tRNA(Met) + 9 tRNA(Phe) + 5 tRNA(Pro) + 14 tRNA(Ser) + 19 tRNA(Thr) + 28 tRNA(Val) + 14 tRNA(Asp) + 16 tRNA (Glu) + PAS_chr4_0081_peptide  (cytoplasm)

16010. r_PAS_chr4_0101_peptide_translation
   2666 H2O + 1333 ATP + 1333 GTP + 25 L-Tyrosyl-tRNA(Tyr) + 36 L-Alanyl-tRNA(Ala) + 44 L-Arginyl-tRNA(Arg) + 21 L-Asparaginyl-tRNA(Asn) + 8 L-Cysteinyl-tRNA(Cys) + 35 L-Glutaminyl-tRNA(Gln) + 31 Glycyl-tRNA(Gly) + 17 L-Histidyl-tRNA(His) + 34 L-Isoleucyl-tRNA(Ile) + 70 L-Leucyl-tRNA(Leu) + 39 L-Lysine-tRNA (Lys) + 11 L-Methionyl-tRNA (Met) + 32 L-Phenylalanyl-tRNA(Phe) + 41 L-Prolyl-tRNA(Pro) + 55 L-Seryl-tRNA(Ser) + 35 L-Threonyl-tRNA(Thr) + 7 L-Tryptophanyl-tRNA(Trp) + 42 L-Valyl-tRNA(Val) + 42 L-Aspartyl-tRNA(Asp) + 41 L-Glutamyl-tRNA(Glu) → 2666 H+ + 2666 Phosphate + 1333 ADP + 1333 GDP + 25 tRNA(Tyr) + 36 tRNA(Ala) + 44 tRNA(Arg) + 21 tRNA(Asn) + 8 tRNA(Cys) + 35 tRNA(Gln) + 31 tRNA(Gly) + 17 tRNA(His) + 34 tRNA(Ile) + 70 tRNA(Leu) + 39 tRNA(Lys) + 11 tRNA(Met) + 32 tRNA(Phe) + 41 tRNA(Pro) + 55 tRNA(Ser) + 35 tRNA(Thr) + 7 tRNA(Trp) + 42 tRNA(Val) + 42 tRNA(Asp) + 41 tRNA (Glu) + PAS_chr4_0101_peptide  (cytoplasm)

16011. r_PAS_chr4_0111_peptide_translation
   2174 H2O + 1087 ATP + 1087 GTP + 29 L-Tyrosyl-tRNA(Tyr) + 37 L-Alanyl-tRNA(Ala) + 22 L-Arginyl-tRNA(Arg) + 19 L-Asparaginyl-tRNA(Asn) + 8 L-Cysteinyl-tRNA(Cys) + 12 L-Glutaminyl-tRNA(Gln) + 37 Glycyl-tRNA(Gly) + 12 L-Histidyl-tRNA(His) + 50 L-Isoleucyl-tRNA(Ile) + 68 L-Leucyl-tRNA(Leu) + 17 L-Lysine-tRNA (Lys) + 9 L-Methionyl-tRNA (Met) + 43 L-Phenylalanyl-tRNA(Phe) + 23 L-Prolyl-tRNA(Pro) + 54 L-Seryl-tRNA(Ser) + 26 L-Threonyl-tRNA(Thr) + 6 L-Tryptophanyl-tRNA(Trp) + 41 L-Valyl-tRNA(Val) + 15 L-Aspartyl-tRNA(Asp) + 15 L-Glutamyl-tRNA(Glu) → 2174 H+ + 2174 Phosphate + 1087 ADP + 1087 GDP + 29 tRNA(Tyr) + 37 tRNA(Ala) + 22 tRNA(Arg) + 19 tRNA(Asn) + 8 tRNA(Cys) + 12 tRNA(Gln) + 37 tRNA(Gly) + 12 tRNA(His) + 50 tRNA(Ile) + 68 tRNA(Leu) + 17 tRNA(Lys) + 9 tRNA(Met) + 43 tRNA(Phe) + 23 tRNA(Pro) + 54 tRNA(Ser) + 26 tRNA(Thr) + 6 tRNA(Trp) + 41 tRNA(Val) + 15 tRNA(Asp) + 15 tRNA (Glu) + PAS_chr4_0111_peptide  (cytoplasm)

16012. r_PAS_chr4_0112_peptide_translation
   1494 H2O + 747 ATP + 747 GTP + 10 L-Tyrosyl-tRNA(Tyr) + 28 L-Alanyl-tRNA(Ala) + 19 L-Arginyl-tRNA(Arg) + 19 L-Asparaginyl-tRNA(Asn) + 7 L-Cysteinyl-tRNA(Cys) + 13 L-Glutaminyl-tRNA(Gln) + 23 Glycyl-tRNA(Gly) + 13 L-Histidyl-tRNA(His) + 19 L-Isoleucyl-tRNA(Ile) + 32 L-Leucyl-tRNA(Leu) + 21 L-Lysine-tRNA (Lys) + 13 L-Methionyl-tRNA (Met) + 15 L-Phenylalanyl-tRNA(Phe) + 16 L-Prolyl-tRNA(Pro) + 30 L-Seryl-tRNA(Ser) + 21 L-Threonyl-tRNA(Thr) + 2 L-Tryptophanyl-tRNA(Trp) + 26 L-Valyl-tRNA(Val) + 23 L-Aspartyl-tRNA(Asp) + 23 L-Glutamyl-tRNA(Glu) → 1494 H+ + 1494 Phosphate + 747 ADP + 747 GDP + 10 tRNA(Tyr) + 28 tRNA(Ala) + 19 tRNA(Arg) + 19 tRNA(Asn) + 7 tRNA(Cys) + 13 tRNA(Gln) + 23 tRNA(Gly) + 13 tRNA(His) + 19 tRNA(Ile) + 32 tRNA(Leu) + 21 tRNA(Lys) + 13 tRNA(Met) + 15 tRNA(Phe) + 16 tRNA(Pro) + 30 tRNA(Ser) + 21 tRNA(Thr) + 2 tRNA(Trp) + 26 tRNA(Val) + 23 tRNA(Asp) + 23 tRNA (Glu) + PAS_chr4_0112_peptide  (cytoplasm)

16013. r_PAS_chr4_0120_peptide_translation
   1162 H2O + 581 ATP + 581 GTP + 13 L-Tyrosyl-tRNA(Tyr) + 21 L-Alanyl-tRNA(Ala) + 21 L-Arginyl-tRNA(Arg) + 7 L-Asparaginyl-tRNA(Asn) + 2 L-Cysteinyl-tRNA(Cys) + 10 L-Glutaminyl-tRNA(Gln) + 14 Glycyl-tRNA(Gly) + 6 L-Histidyl-tRNA(His) + 10 L-Isoleucyl-tRNA(Ile) + 20 L-Leucyl-tRNA(Leu) + 18 L-Lysine-tRNA (Lys) + 6 L-Methionyl-tRNA (Met) + 18 L-Phenylalanyl-tRNA(Phe) + 23 L-Prolyl-tRNA(Pro) + 17 L-Seryl-tRNA(Ser) + 19 L-Threonyl-tRNA(Thr) + 4 L-Tryptophanyl-tRNA(Trp) + 24 L-Valyl-tRNA(Val) + 16 L-Aspartyl-tRNA(Asp) + 21 L-Glutamyl-tRNA(Glu) → 1162 H+ + 1162 Phosphate + 581 ADP + 581 GDP + 13 tRNA(Tyr) + 21 tRNA(Ala) + 21 tRNA(Arg) + 7 tRNA(Asn) + 2 tRNA(Cys) + 10 tRNA(Gln) + 14 tRNA(Gly) + 6 tRNA(His) + 10 tRNA(Ile) + 20 tRNA(Leu) + 18 tRNA(Lys) + 6 tRNA(Met) + 18 tRNA(Phe) + 23 tRNA(Pro) + 17 tRNA(Ser) + 19 tRNA(Thr) + 4 tRNA(Trp) + 24 tRNA(Val) + 16 tRNA(Asp) + 21 tRNA (Glu) + PAS_chr4_0120_peptide  (cytoplasm)

16014. r_PAS_chr4_0122_peptide_translation
   1946 H2O + 973 ATP + 973 GTP + 21 L-Tyrosyl-tRNA(Tyr) + 33 L-Alanyl-tRNA(Ala) + 23 L-Arginyl-tRNA(Arg) + 21 L-Asparaginyl-tRNA(Asn) + 4 L-Cysteinyl-tRNA(Cys) + 21 L-Glutaminyl-tRNA(Gln) + 41 Glycyl-tRNA(Gly) + 8 L-Histidyl-tRNA(His) + 30 L-Isoleucyl-tRNA(Ile) + 48 L-Leucyl-tRNA(Leu) + 36 L-Lysine-tRNA (Lys) + 13 L-Methionyl-tRNA (Met) + 27 L-Phenylalanyl-tRNA(Phe) + 16 L-Prolyl-tRNA(Pro) + 34 L-Seryl-tRNA(Ser) + 21 L-Threonyl-tRNA(Thr) + 2 L-Tryptophanyl-tRNA(Trp) + 31 L-Valyl-tRNA(Val) + 33 L-Aspartyl-tRNA(Asp) + 23 L-Glutamyl-tRNA(Glu) → 1946 H+ + 1946 Phosphate + 973 ADP + 973 GDP + 21 tRNA(Tyr) + 33 tRNA(Ala) + 23 tRNA(Arg) + 21 tRNA(Asn) + 4 tRNA(Cys) + 21 tRNA(Gln) + 41 tRNA(Gly) + 8 tRNA(His) + 30 tRNA(Ile) + 48 tRNA(Leu) + 36 tRNA(Lys) + 13 tRNA(Met) + 27 tRNA(Phe) + 16 tRNA(Pro) + 34 tRNA(Ser) + 21 tRNA(Thr) + 2 tRNA(Trp) + 31 tRNA(Val) + 33 tRNA(Asp) + 23 tRNA (Glu) + PAS_chr4_0122_peptide  (cytoplasm)

16015. r_PAS_chr4_0137_peptide_translation
   2946 H2O + 1473 ATP + 1473 GTP + 35 L-Tyrosyl-tRNA(Tyr) + 39 L-Alanyl-tRNA(Ala) + 23 L-Arginyl-tRNA(Arg) + 38 L-Asparaginyl-tRNA(Asn) + 7 L-Cysteinyl-tRNA(Cys) + 21 L-Glutaminyl-tRNA(Gln) + 31 Glycyl-tRNA(Gly) + 21 L-Histidyl-tRNA(His) + 45 L-Isoleucyl-tRNA(Ile) + 81 L-Leucyl-tRNA(Leu) + 56 L-Lysine-tRNA (Lys) + 9 L-Methionyl-tRNA (Met) + 33 L-Phenylalanyl-tRNA(Phe) + 36 L-Prolyl-tRNA(Pro) + 56 L-Seryl-tRNA(Ser) + 39 L-Threonyl-tRNA(Thr) + 7 L-Tryptophanyl-tRNA(Trp) + 55 L-Valyl-tRNA(Val) + 53 L-Aspartyl-tRNA(Asp) + 51 L-Glutamyl-tRNA(Glu) → 2946 H+ + 2946 Phosphate + 1473 ADP + 1473 GDP + 35 tRNA(Tyr) + 39 tRNA(Ala) + 23 tRNA(Arg) + 38 tRNA(Asn) + 7 tRNA(Cys) + 21 tRNA(Gln) + 31 tRNA(Gly) + 21 tRNA(His) + 45 tRNA(Ile) + 81 tRNA(Leu) + 56 tRNA(Lys) + 9 tRNA(Met) + 33 tRNA(Phe) + 36 tRNA(Pro) + 56 tRNA(Ser) + 39 tRNA(Thr) + 7 tRNA(Trp) + 55 tRNA(Val) + 53 tRNA(Asp) + 51 tRNA (Glu) + PAS_chr4_0137_peptide  (cytoplasm)

16016. r_PAS_chr4_0138_peptide_translation
   1686 H2O + 843 ATP + 843 GTP + 17 L-Tyrosyl-tRNA(Tyr) + 28 L-Alanyl-tRNA(Ala) + 19 L-Arginyl-tRNA(Arg) + 21 L-Asparaginyl-tRNA(Asn) + 7 L-Cysteinyl-tRNA(Cys) + 17 L-Glutaminyl-tRNA(Gln) + 29 Glycyl-tRNA(Gly) + 13 L-Histidyl-tRNA(His) + 23 L-Isoleucyl-tRNA(Ile) + 42 L-Leucyl-tRNA(Leu) + 22 L-Lysine-tRNA (Lys) + 5 L-Methionyl-tRNA (Met) + 19 L-Phenylalanyl-tRNA(Phe) + 22 L-Prolyl-tRNA(Pro) + 36 L-Seryl-tRNA(Ser) + 24 L-Threonyl-tRNA(Thr) + 2 L-Tryptophanyl-tRNA(Trp) + 31 L-Valyl-tRNA(Val) + 27 L-Aspartyl-tRNA(Asp) + 17 L-Glutamyl-tRNA(Glu) → 1686 H+ + 1686 Phosphate + 843 ADP + 843 GDP + 17 tRNA(Tyr) + 28 tRNA(Ala) + 19 tRNA(Arg) + 21 tRNA(Asn) + 7 tRNA(Cys) + 17 tRNA(Gln) + 29 tRNA(Gly) + 13 tRNA(His) + 23 tRNA(Ile) + 42 tRNA(Leu) + 22 tRNA(Lys) + 5 tRNA(Met) + 19 tRNA(Phe) + 22 tRNA(Pro) + 36 tRNA(Ser) + 24 tRNA(Thr) + 2 tRNA(Trp) + 31 tRNA(Val) + 27 tRNA(Asp) + 17 tRNA (Glu) + PAS_chr4_0138_peptide  (cytoplasm)

16017. r_PAS_chr4_0142_peptide_translation
   630 H2O + 315 ATP + 315 GTP + 10 L-Tyrosyl-tRNA(Tyr) + 11 L-Alanyl-tRNA(Ala) + 7 L-Arginyl-tRNA(Arg) + 9 L-Asparaginyl-tRNA(Asn) + 6 L-Glutaminyl-tRNA(Gln) + 8 Glycyl-tRNA(Gly) + 3 L-Histidyl-tRNA(His) + 8 L-Isoleucyl-tRNA(Ile) + 15 L-Leucyl-tRNA(Leu) + 12 L-Lysine-tRNA (Lys) + 3 L-Methionyl-tRNA (Met) + 11 L-Phenylalanyl-tRNA(Phe) + 12 L-Prolyl-tRNA(Pro) + 13 L-Seryl-tRNA(Ser) + 4 L-Threonyl-tRNA(Thr) + 2 L-Tryptophanyl-tRNA(Trp) + 5 L-Valyl-tRNA(Val) + 13 L-Aspartyl-tRNA(Asp) + 5 L-Glutamyl-tRNA(Glu) → 630 H+ + 630 Phosphate + 315 ADP + 315 GDP + 10 tRNA(Tyr) + 11 tRNA(Ala) + 7 tRNA(Arg) + 9 tRNA(Asn) + 6 tRNA(Gln) + 8 tRNA(Gly) + 3 tRNA(His) + 8 tRNA(Ile) + 15 tRNA(Leu) + 12 tRNA(Lys) + 3 tRNA(Met) + 11 tRNA(Phe) + 12 tRNA(Pro) + 13 tRNA(Ser) + 4 tRNA(Thr) + 2 tRNA(Trp) + 5 tRNA(Val) + 13 tRNA(Asp) + 5 tRNA (Glu) + PAS_chr4_0142_peptide  (cytoplasm)

16018. r_PAS_chr4_0147_peptide_translation
   1854 H2O + 927 ATP + 927 GTP + 18 L-Tyrosyl-tRNA(Tyr) + 28 L-Alanyl-tRNA(Ala) + 17 L-Arginyl-tRNA(Arg) + 20 L-Asparaginyl-tRNA(Asn) + 5 L-Cysteinyl-tRNA(Cys) + 19 L-Glutaminyl-tRNA(Gln) + 29 Glycyl-tRNA(Gly) + 8 L-Histidyl-tRNA(His) + 33 L-Isoleucyl-tRNA(Ile) + 42 L-Leucyl-tRNA(Leu) + 30 L-Lysine-tRNA (Lys) + 6 L-Methionyl-tRNA (Met) + 28 L-Phenylalanyl-tRNA(Phe) + 28 L-Prolyl-tRNA(Pro) + 38 L-Seryl-tRNA(Ser) + 25 L-Threonyl-tRNA(Thr) + 5 L-Tryptophanyl-tRNA(Trp) + 29 L-Valyl-tRNA(Val) + 31 L-Aspartyl-tRNA(Asp) + 24 L-Glutamyl-tRNA(Glu) → 1854 H+ + 1854 Phosphate + 927 ADP + 927 GDP + 18 tRNA(Tyr) + 28 tRNA(Ala) + 17 tRNA(Arg) + 20 tRNA(Asn) + 5 tRNA(Cys) + 19 tRNA(Gln) + 29 tRNA(Gly) + 8 tRNA(His) + 33 tRNA(Ile) + 42 tRNA(Leu) + 30 tRNA(Lys) + 6 tRNA(Met) + 28 tRNA(Phe) + 28 tRNA(Pro) + 38 tRNA(Ser) + 25 tRNA(Thr) + 5 tRNA(Trp) + 29 tRNA(Val) + 31 tRNA(Asp) + 24 tRNA (Glu) + PAS_chr4_0147_peptide  (cytoplasm)

16019. r_PAS_chr4_0149_peptide_translation
   1114 H2O + 557 ATP + 557 GTP + 9 L-Tyrosyl-tRNA(Tyr) + 16 L-Alanyl-tRNA(Ala) + 11 L-Arginyl-tRNA(Arg) + 18 L-Asparaginyl-tRNA(Asn) + 2 L-Cysteinyl-tRNA(Cys) + 9 L-Glutaminyl-tRNA(Gln) + 19 Glycyl-tRNA(Gly) + 2 L-Histidyl-tRNA(His) + 23 L-Isoleucyl-tRNA(Ile) + 27 L-Leucyl-tRNA(Leu) + 19 L-Lysine-tRNA (Lys) + 8 L-Methionyl-tRNA (Met) + 12 L-Phenylalanyl-tRNA(Phe) + 18 L-Prolyl-tRNA(Pro) + 14 L-Seryl-tRNA(Ser) + 19 L-Threonyl-tRNA(Thr) + L-Tryptophanyl-tRNA(Trp) + 23 L-Valyl-tRNA(Val) + 13 L-Aspartyl-tRNA(Asp) + 15 L-Glutamyl-tRNA(Glu) → 1114 H+ + 1114 Phosphate + 557 ADP + 557 GDP + 9 tRNA(Tyr) + 16 tRNA(Ala) + 11 tRNA(Arg) + 18 tRNA(Asn) + 2 tRNA(Cys) + 9 tRNA(Gln) + 19 tRNA(Gly) + 2 tRNA(His) + 23 tRNA(Ile) + 27 tRNA(Leu) + 19 tRNA(Lys) + 8 tRNA(Met) + 12 tRNA(Phe) + 18 tRNA(Pro) + 14 tRNA(Ser) + 19 tRNA(Thr) + tRNA(Trp) + 23 tRNA(Val) + 13 tRNA(Asp) + 15 tRNA (Glu) + PAS_chr4_0149_peptide  (cytoplasm)

16020. r_PAS_chr4_0150_peptide_translation
   2082 H2O + 1041 ATP + 1041 GTP + 14 L-Tyrosyl-tRNA(Tyr) + 41 L-Alanyl-tRNA(Ala) + 22 L-Arginyl-tRNA(Arg) + 20 L-Asparaginyl-tRNA(Asn) + 6 L-Cysteinyl-tRNA(Cys) + 12 L-Glutaminyl-tRNA(Gln) + 29 Glycyl-tRNA(Gly) + 14 L-Histidyl-tRNA(His) + 45 L-Isoleucyl-tRNA(Ile) + 44 L-Leucyl-tRNA(Leu) + 35 L-Lysine-tRNA (Lys) + 12 L-Methionyl-tRNA (Met) + 14 L-Phenylalanyl-tRNA(Phe) + 19 L-Prolyl-tRNA(Pro) + 40 L-Seryl-tRNA(Ser) + 37 L-Threonyl-tRNA(Thr) + 3 L-Tryptophanyl-tRNA(Trp) + 48 L-Valyl-tRNA(Val) + 31 L-Aspartyl-tRNA(Asp) + 34 L-Glutamyl-tRNA(Glu) → 2082 H+ + 2082 Phosphate + 1041 ADP + 1041 GDP + 14 tRNA(Tyr) + 41 tRNA(Ala) + 22 tRNA(Arg) + 20 tRNA(Asn) + 6 tRNA(Cys) + 12 tRNA(Gln) + 29 tRNA(Gly) + 14 tRNA(His) + 45 tRNA(Ile) + 44 tRNA(Leu) + 35 tRNA(Lys) + 12 tRNA(Met) + 14 tRNA(Phe) + 19 tRNA(Pro) + 40 tRNA(Ser) + 37 tRNA(Thr) + 3 tRNA(Trp) + 48 tRNA(Val) + 31 tRNA(Asp) + 34 tRNA (Glu) + PAS_chr4_0150_peptide  (cytoplasm)

16021. r_PAS_chr4_0152_peptide_translation
   2658 H2O + 1329 ATP + 1329 GTP + 31 L-Tyrosyl-tRNA(Tyr) + 42 L-Alanyl-tRNA(Ala) + 32 L-Arginyl-tRNA(Arg) + 32 L-Asparaginyl-tRNA(Asn) + 11 L-Cysteinyl-tRNA(Cys) + 14 L-Glutaminyl-tRNA(Gln) + 60 Glycyl-tRNA(Gly) + 23 L-Histidyl-tRNA(His) + 33 L-Isoleucyl-tRNA(Ile) + 48 L-Leucyl-tRNA(Leu) + 39 L-Lysine-tRNA (Lys) + 17 L-Methionyl-tRNA (Met) + 28 L-Phenylalanyl-tRNA(Phe) + 43 L-Prolyl-tRNA(Pro) + 42 L-Seryl-tRNA(Ser) + 41 L-Threonyl-tRNA(Thr) + 9 L-Tryptophanyl-tRNA(Trp) + 36 L-Valyl-tRNA(Val) + 42 L-Aspartyl-tRNA(Asp) + 41 L-Glutamyl-tRNA(Glu) → 2658 H+ + 2658 Phosphate + 1329 ADP + 1329 GDP + 31 tRNA(Tyr) + 42 tRNA(Ala) + 32 tRNA(Arg) + 32 tRNA(Asn) + 11 tRNA(Cys) + 14 tRNA(Gln) + 60 tRNA(Gly) + 23 tRNA(His) + 33 tRNA(Ile) + 48 tRNA(Leu) + 39 tRNA(Lys) + 17 tRNA(Met) + 28 tRNA(Phe) + 43 tRNA(Pro) + 42 tRNA(Ser) + 41 tRNA(Thr) + 9 tRNA(Trp) + 36 tRNA(Val) + 42 tRNA(Asp) + 41 tRNA (Glu) + PAS_chr4_0152_peptide  (cytoplasm)

16022. r_PAS_chr4_0153_peptide_translation
   2538 H2O + 1269 ATP + 1269 GTP + 20 L-Tyrosyl-tRNA(Tyr) + 36 L-Alanyl-tRNA(Ala) + 21 L-Arginyl-tRNA(Arg) + 44 L-Asparaginyl-tRNA(Asn) + 8 L-Cysteinyl-tRNA(Cys) + 22 L-Glutaminyl-tRNA(Gln) + 53 Glycyl-tRNA(Gly) + 6 L-Histidyl-tRNA(His) + 37 L-Isoleucyl-tRNA(Ile) + 57 L-Leucyl-tRNA(Leu) + 9 L-Lysine-tRNA (Lys) + 8 L-Methionyl-tRNA (Met) + 38 L-Phenylalanyl-tRNA(Phe) + 29 L-Prolyl-tRNA(Pro) + 63 L-Seryl-tRNA(Ser) + 51 L-Threonyl-tRNA(Thr) + 15 L-Tryptophanyl-tRNA(Trp) + 33 L-Valyl-tRNA(Val) + 45 L-Aspartyl-tRNA(Asp) + 39 L-Glutamyl-tRNA(Glu) → 2538 H+ + 2538 Phosphate + 1269 ADP + 1269 GDP + 20 tRNA(Tyr) + 36 tRNA(Ala) + 21 tRNA(Arg) + 44 tRNA(Asn) + 8 tRNA(Cys) + 22 tRNA(Gln) + 53 tRNA(Gly) + 6 tRNA(His) + 37 tRNA(Ile) + 57 tRNA(Leu) + 9 tRNA(Lys) + 8 tRNA(Met) + 38 tRNA(Phe) + 29 tRNA(Pro) + 63 tRNA(Ser) + 51 tRNA(Thr) + 15 tRNA(Trp) + 33 tRNA(Val) + 45 tRNA(Asp) + 39 tRNA (Glu) + PAS_chr4_0153_peptide  (cytoplasm)